One subsystem of SRR9222289.asm1 (Gibbons-Lab/2021_microbiome_course_data), a genome-scale metabolic model of an organism or community that the file does not name: 23 reactions and 29 genes.
The model file names no subsystems; reactions are grouped by the subsystem or pathway that their identifiers have in BiGG, VMH, KEGG or MetaCyc, so a group may be only a fragment of its pathway.

- Acetate + ATP ⇌ Acetyl-adenylate + Diphosphate in the cytosol. AADb, encoded by k141_87_37.
- Acetyl-adenylate + Coenzyme A ⇌ Acetyl-CoA + AMP in the cytosol. AADa, encoded by k141_87_37.
- Acetaldehyde + Coenzyme A + Nicotinamide adenine dinucleotide ⇌ Acetyl-CoA + H+ + Nicotinamide adenine dinucleotide - reduced in the cytosol. Acetaldehyde dehydrogenase (acetylating) (EC 1.2.1.10), encoded by k141_16_30 or k141_17_10.
- Acetyl-CoA + Phosphate ⇌ Acetyl phosphate + Coenzyme A in the cytosol. Phosphotransacetylase (EC 2.3.1.8), encoded by k141_172_62 or k141_53_224.
- Acetate + ATP ⇌ Acetyl phosphate + ADP in the cytosol. Acetate kinase (EC 2.7.2.1, 2.7.2.15), encoded by k141_53_223.
- Acetate + Succinyl-CoA ⇌ Acetyl-CoA + Succinate in the cytosol. Succinyl-CoA:acetate CoA transferase (EC 2.8.3.18), encoded by k141_63_41.
- Hydroxy ethyl Thiamin diphosphate + Lipoamide ⇌ S-Acetyldihydrolipoamide + Thiamine diphosphate in the cytosol. 2-alpha-Hydroxyethylthiamine diphosphate lipoamide, encoded by k141_32_2.
- Acetate + ATP + Coenzyme A → Acetyl-CoA + AMP + Diphosphate in the cytosol. Acetyl-CoA synthetase (EC 6.2.1.1), encoded by k141_87_37.
- L-Lactaldehyde + Nicotinamide adenine dinucleotide ⇌ H+ + Methylglyoxal + Nicotinamide adenine dinucleotide - reduced in the cytosol. Alcohol dehydrogenase (L-lactaldehyde) (EC 1.1.1.21, 1.1.1.6, 1.1.1.78), encoded by k141_88_9.
- Reduced glutathione + H+ + Methylglyoxal → S-lactoyl-glutathione in the cytosol. MLG, encoded by k141_159_99.
- H2O + S-lactoyl-glutathione → Reduced glutathione + 2 H+ + D-Lactate in the cytosol. SLGH, encoded by k141_103_166.
- Reduced glutathione + D-Lactaldehyde + Nicotinamide adenine dinucleotide ⇌ H+ + (R)-S-Lactoylglutathione + Nicotinamide adenine dinucleotide - reduced in the cytosol. D-Lactaldehyde NAD+ oxidoreductase (glutathione-formylating), encoded by k141_40_164.
- D-Lactate + Nicotinamide adenine dinucleotide ⇌ H+ + Nicotinamide adenine dinucleotide - reduced + Pyruvate in the cytosol. D-lactate dehydrogenase (EC 1.1.1.28), encoded by k141_10_100.
- D-3-Amino-isobutanoate + Pyruvate ⇌ 2-Methyl-3-oxopropanoate + L-Alanine in the cytosol. D3AIBT, no gene assigned.
- Coenzyme A + Pyruvate → Acetyl-CoA + Formate in the cytosol. Pyruvate formate lyase (EC 2.3.1.54), encoded by k141_4_37 or k141_54_33 or (k141_4_36 and k141_4_37) or (k141_54_33 and k141_54_34).
- Coenzyme A + Flavodoxin (oxidized) - obsolete + H+ + Pyruvate → Acetyl-CoA + CO2 + Flavodoxin (reduced) - obsolete in the cytosol. Pyruvate flavodoxin oxidoreductase (EC 1.2.7.-, 1.2.7.1), encoded by (k141_175_23 and k141_32_3) or (k141_175_23 and k141_53_82).
- H+ + O2 + Phosphate + Pyruvate → Acetyl phosphate + CO2 + Hydrogen peroxide in the cytosol. Pyruvate oxidase, encoded by k141_137_325.
- Acetol cytosol + H+ + Nicotinamide adenine dinucleotide phosphate - reduced → (S)-Propane-1,2-diol + Nicotinamide adenine dinucleotide phosphate in the cytosol. Aldose reductase (acetol), encoded by k141_30_33.
- ATP [cytosol] + H2O [cytosol] + Sodium [cytosol] → ADP [cytosol] + H+ [cytosol] + Sodium [extracellular space] + Phosphate [cytosol]. Sodium transport out via ABC system (EC 3.6.3.15, 3.6.3.7), encoded by k141_137_202 or (k141_17_68 and k141_17_69).
- H+ + Oxaloacetate → CO2 + Pyruvate in the cytosol. Oxaloacetate decarboxylase (EC 1.1.1.38, 1.1.1.40, 4.1.1.3), encoded by k141_172_62 or (k141_161_11 and k141_175_43).
- H+ [cytosol] + 2 Sodium [cytosol] + Oxaloacetate [cytosol] → CO2 [cytosol] + 2 Sodium [periplasm] + Pyruvate [cytosol]. Oxaloacetate decarboxylase sodium pump, encoded by k141_161_11 and k141_175_43.
- Acetaldehyde + H+ + Nicotinamide adenine dinucleotide - reduced ⇌ Ethanol + Nicotinamide adenine dinucleotide in the cytosol. Alcohol dehydrogenase  reverse rxn  acetaldehyde   ethanol (EC 1.1.1.1, 1.1.1.71), encoded by k141_156_21 or k141_16_30 or k141_40_164.
- Ethanol + Nicotinamide adenine dinucleotide ⇌ Acetaldehyde + H+ + Nicotinamide adenine dinucleotide - reduced in the cytosol. Alcohol dehydrogenase (ethanol) (EC 1.1.1.1, 1.1.1.71), encoded by k141_16_30 or k141_17_10 or k141_40_164 or k141_87_84.

Subsystem: Pyruvate metabolism